168471.0 (lanl/friendlyNets): superpathway of chorismate metabolism
Organism: Laribacter hongkongensis
7 reactions and 3 genes.
The model file names no subsystems; reactions are grouped by the subsystem or pathway that their identifiers have in BiGG, VMH, KEGG or MetaCyc, so a group may be only a fragment of its pathway.

- 2-Octaprenyl-3-methyl-5-hydroxy-6-methoxy-1,4-benzoquinol + S-Adenosyl-L-methionine <=> S-Adenosyl-homocysteine + H+ + Ubiquinol-8 in the cytosol. 5-demethylubiquinone-8 methyltransferase (EC 2.1.1.64), encoded by WP_088860390.1.
- 2-Octaprenyl-6-methoxy-1,4-benzoquinol + S-Adenosyl-L-methionine <=> 2-Octaprenyl3-methyl-6-methoxy- 1,4-benzoquinol + S-Adenosyl-homocysteine + H+ in the cytosol. 2-Octaprenyl-6-methoxy-benzoquinol methylase (EC 2.1.1.201), encoded by WP_027823521.1.
- O2 + 2-Octaprenyl3-methyl-6-methoxy- 1,4-benzoquinol + A(H2) => H2O + 2-Octaprenyl-3-methyl-5-hydroxy-6-methoxy-1,4-benzoquinone + an oxidized electron carrier in the cytosol. 2-octaprenyl-3-methyl-6-methoxy-1,4-benzoquinol hydroxylase (EC 1.14.-.-, 1.14.99.60), no gene assigned.
- S-Adenosyl-L-methionine + 2-Octaprenyl-3-methyl-5-hydroxy-6-methoxy-1,4-benzoquinone => S-Adenosyl-homocysteine + H+ + Ubiquinol-8 in the cytosol. 5-demethylubiquinone-8 methyltransferase (EC 2.1.1.64), no gene assigned.
- H2O + GTP => Formate + H+ + 7,8-Dihydroneopterin 3'-triphosphate in the cytosol. GTP 7,8-8,9-dihydrolase (EC 3.5.4.16), encoded by WP_027824157.1.
- 1-4-Dihydroxy-2-naphthoate + Farnesylfarnesylgeraniol => CO2 + PPi + 2-Demethylmenaquinol 8 in the cytosol. 1,4-dihydroxy-2-naphthoate octaprenyltransferase (EC 2.5.1.74), no gene assigned.
- NADPH + O2 + H+ + 2-Octaprenyl-6-methoxyphenol => H2O + NADP + 2-Octaprenyl-6-methoxy-1,4-benzoquinol in the cytosol. 2-OCTAPRENYL-6-METHOXYPHENOL-HYDROX-RXN (EC 1.14.13.-), no gene assigned.

Genes: WP_088860390.1, WP_027824157.1, WP_027823521.1